Geraniol degradation in Rhodopseudomonas palustris (strain HaA2)
Subsystem of Path2Models BMID000000140703, a genome-scale metabolic model of Rhodopseudomonas palustris (strain HaA2). It holds 11 reactions and 16 genes.
The model assigns no subsystems; reactions are grouped by the KEGG pathway of their KEGG reaction, so a group may be only a fragment of its pathway. Arrows are two-way because the pipeline did not curate directions.

reaction | equation | compartment | EC | gene rule | PMID
Geranoyl-CoA:carbon-dioxide ligase (ADP-forming) | 2 H(+) + 3-(4-methylpent-3-en-1-yl)pent-2-enedioyl-CoA + ADP + phosphate <=> ATP + bicarbonate + Geranoyl-CoA | intracellular | 6.4.1.5 | RPB_3259 or RPB_3260 | -
R08089 | AH2 + Geranoyl-CoA <=> citronellyll-CoA + an oxidized electron acceptor | intracellular | 1.3.99.- | RPB_3266 | -
R08092 | FADH2 + (2E)-5-methylhexa-2,4-dienoyl-CoA <=> 5-methylhex-4-enoyl-CoA + FAD | intracellular | 1.3.99.- | RPB_0305 or RPB_1239 or RPB_1749 or RPB_1750 or RPB_2120 or RPB_4454 | -
3-hydroxy-5-methylhex-4-enoyl-CoA hydro-lyase | H2O + (2E)-5-methylhexa-2,4-dienoyl-CoA <=> 3-hydroxy-5-methylhex-4-enoyl-CoA | intracellular | 4.2.1.-, 4.2.1.17 | RPB_0701 or RPB_1240 or RPB_2121 or RPB_3557 or RPB_4604 | -
3-hydroxy-5-methylhex-4-enoyl-CoA:NAD+ oxidoreductase | H(+) + NADH(2-) + 5-methyl-3-oxo-4-hexenoyl-CoA <=> 3-hydroxy-5-methylhex-4-enoyl-CoA + NAD(+) | intracellular | 1.1.1.35 | RPB_4604 | -
R08087 | H2O + (R)-(+)-citronellal + NAD(+) <=> H(+) + H(+) + NADH(2-) + citronellate | intracellular | 1.2.1.- | RPB_0022 | -
R08096 | H2O + (S)-(-)-citronellal + NAD(+) <=> H(+) + H(+) + NADH(2-) + citronellate | intracellular | 1.2.1.- | RPB_0022 | -
alcohol dehydrogenase [NAD(P)+] | (R)-(+)-citronellol + NAD(+) <=> H(+) + NADH(2-) + (R)-(+)-citronellal | intracellular | 1.1.1.- | RPB_0022 | -
R08084 | H(+) + (R)-(+)-citronellal + NADPH <=> NADP(+) + (R)-(+)-citronellol | intracellular | 1.1.1.183 | RPB_0022 | -
alcohol dehydrogenase [NAD(P)+] | H(+) + NADH(2-) + (S)-(-)-citronellal <=> NAD(+) + (S)-(-)-citronellol | intracellular | 1.1.1.- | RPB_0022 | -
3-hydroxy-3-(4-methylpent-3-en-1-yl)glutaryl-CoA acetate-lyase (7-methyl-3-oxooct-6-enoyl-CoA-forming) | 4 H(+) + acetate + 7-methyl-3-oxooct-6-enoyl-CoA OK <=> 4 H(+) + 3-hydroxy-3-(4-methylpent-3-en-1-yl)glutaryl-CoA(5-) | intracellular | 4.1.3.26, 4.1.3.4 | RPB_2932 | -